Inorganic Ion Transport and Metabolism in endosymbiont of unidentified scaly snail isolate Monju
Subsystem of KBase model GCF_000801295.1, a genome-scale metabolic model of endosymbiont of unidentified scaly snail isolate Monju. It holds 9 reactions and 11 genes.
The model file names no subsystems; reactions are grouped by the subsystem or pathway that their identifiers have in BiGG, VMH, KEGG or MetaCyc, so a group may be only a fragment of its pathway.

- H+ [extracellular space] + Nitrite [extracellular space] <-> H+ [cytosol] + Nitrite [cytosol]. nitrite transport in via proton symport, reversible, encoded by EBS_RS03265.
- H2O [cytosol] + ATP [cytosol] + Cd2+ [cytosol] -> ADP [cytosol] + Phosphate [cytosol] + H+ [cytosol] + Cd2+ [extracellular space]. Cadmium-translocating P-type ATPase (EC 3.6.3.3, 3.6.3.46, 3.A.3.-.-), encoded by EBS_RS02065.
- H2O [cytosol] + ATP [cytosol] + Fe2+ [extracellular space] -> ADP [cytosol] + Phosphate [cytosol] + H+ [cytosol] + Fe2+ [cytosol]. iron (II) transport via ABC system, encoded by EBS_RS04285.
- H2O [cytosol] + ATP [cytosol] + Phosphate [extracellular space] <-> ADP [cytosol] + 2 Phosphate [cytosol] + H+ [cytosol]. phosphate-transporting ATPase (EC 3.6.3.27, 3.A.1.7.-, 7.3.2.1), encoded by EBS_RS11010 and EBS_RS10305 and EBS_RS11005 and EBS_RS11000 and EBS_RS11015.
- H2O [cytosol] + ATP [cytosol] + Zn2+ [extracellular space] -> ADP [cytosol] + Phosphate [cytosol] + Zn2+ [cytosol] + H+ [cytosol]. zinc transport via ABC system (EC 3.A.1.15.-, 7.2.2.s), encoded by EBS_RS03545 and EBS_RS03550.
- H2O [cytosol] + ATP [cytosol] + Sulfate [extracellular space] -> ADP [cytosol] + Phosphate [cytosol] + Sulfate [cytosol] + H+ [cytosol]. sulfate-transporting ATPase (EC 3.6.3.25), encoded by EBS_RS06295.
- Sulfate + H+ -> 2 O2 + H2S in the cytosol. Hydrogen sulfide oxidation, no gene assigned.
- H2O [cytosol] + ATP [cytosol] + fe3 [extracellular space] -> ADP [cytosol] + Phosphate [cytosol] + H+ [cytosol] + fe3 [cytosol]. ATP phosphohydrolase (ferric-ion-transporting) (EC 3.6.3.30, 7.2.2.e), no gene assigned.
- H2O [cytosol] + ATP [cytosol] + Hg2+ [cytosol] -> ADP [cytosol] + Phosphate [cytosol] + H+ [cytosol] + Hg2+ [extracellular space]. Mercury (Hg+2) ABC transporter, encoded by EBS_RS02065.

Genes: EBS_RS03265, EBS_RS02065, EBS_RS04285, EBS_RS11010, EBS_RS10305, EBS_RS11005, EBS_RS11000, EBS_RS11015, EBS_RS03545, EBS_RS03550, EBS_RS06295